iCZ843_H_2 (abzuniga22/gem3): Valine, leucine and isoleucine biosynthesis
Organism: an organism or community that the file does not name
4 reactions and 5 genes.
The model file names no subsystems; reactions are grouped by the subsystem or pathway that their identifiers have in BiGG, VMH, KEGG or MetaCyc, so a group may be only a fragment of its pathway.

1. dihydroxy-acid dehydratase, chloroplast (DHADh), EC 4.2.1.9
   (R)-2,3-Dihydroxy-3-methylpentanoate -> (S)-3-Methyl-2-oxopentanoate + H2O  (chloroplast)
   Genes: maker_Scaffold_449-augustus-gene-0.26

2. ketol-acid reductoisomerase (KARI), EC 1.1.1.86, 5.4.99.3
   (S)-2-Aceto-2-hydroxybutanoate <-> (R)-3-Hydroxy-3-methyl-2-oxopentanoate  (chloroplast)
   Genes: maker_Scaffold_246-augustus-gene-0.99

3. threonine ammonia-lyase (TAL), EC 4.3.1.19
   L-Threonine -> 2-Oxobutanoate + Ammonium  (chloroplast)
   Genes: maker_Scaffold_439-snap-gene-0.203

4. valine---tRNA ligase, chloroplast (VALTLh), EC 6.1.1.9
   ATP + tRNA(Val) + L-Valine -> AMP + H+ + Diphosphate + L-Valyl-tRNA(Val)  (chloroplast)
   Genes: (genemark_Scaffold_853-abinit-gene-0.11) or (maker_Scaffold_1214-augustus-gene-0.73)

Genes: maker_Scaffold_449-augustus-gene-0.26, maker_Scaffold_246-augustus-gene-0.99, maker_Scaffold_439-snap-gene-0.203, genemark_Scaffold_853-abinit-gene-0.11, maker_Scaffold_1214-augustus-gene-0.73